Glycerophospholipid metabolism in Bacteroides nordii CL02T12C05
Subsystem of AGORA 1.03 Bacteroides nordii CL02T12C05, a genome-scale metabolic model of Bacteroides nordii CL02T12C05. It holds 130 reactions and 23 genes.

1. 1-tetradecanoyl-sn-glycerol 3-phosphate O-acyltransferase (n-C12:0) (AGPAT120), EC 2.3.1.51
   1-acyl-sn-glycerol 3-phosphate(2-) + Dodecanoyl-ACP (n-C12:0ACP) → acyl carrier protein + 1,2-didodecanoyl-sn-glycerol 3-phosphate  (cytosol)
   Genes: g.28918.CDS.1717

2. 2-methylbutanoyl-CoA[acyl-carrier-protein] transferase (2MBCOATA)
   2-methylbutanoyl-CoA(4-) + acyl carrier protein ⇌ 2-methylbutanoyl-ACP,2-methylbutyryl-ACP + Coenzyme A  (cytosol)
   Genes: g.28918.CDS.2081

3. 14-methyl-hexa-decanoyl-ACP[acyl-carrier-protein] transferase (AIHPDCOATA)
   14-methyl-hexa-decanoyl-ACP + Coenzyme A ⇌ acyl carrier protein + fa12coa,Anteiso-C17:0 CoA Anteisoheptadecanoyl-CoA  (cytosol)
   Genes: g.28918.CDS.2081

4. 12-methyl-tetra-decanoyl-ACP[acyl-carrier-protein] transferase (AIPDCOATA)
   12-methyl-tetra-decanoyl-ACP + Coenzyme A ⇌ acyl carrier protein + fa4coa,Anteiso-C15:0 CoA Anteisopentadecanoyl-CoA  (cytosol)
   Genes: g.28918.CDS.2081

5. 2-methylpropionyl-CoA[acyl-carrier-protein] transferase (IBCOATA)
   acyl carrier protein + isobutyryl-CoA(4-) ⇌ 2-methylpropionyl-ACP,isobutyryl-ACP + Coenzyme A  (cytosol)
   Genes: g.28918.CDS.2081

6. 14-methyl-pentadecanoyl-ACP[acyl-carrier-protein] transferase (IHDCOATA)
   14-methyl-pentadecanoyl-ACP + Coenzyme A ⇌ acyl carrier protein + fa6coa,Iso-C16:0 CoA Isohexadecanoyl-CoA  (cytosol)
   Genes: g.28918.CDS.2081

7. 15-methyl-hexa-decanoyl-ACP[acyl-carrier-protein] transferase (IHPDCOATA)
   15-methyl-hexa-decanoyl-ACP + Coenzyme A ⇌ acyl carrier protein + fa11coa, Iso-C17:0 CoA Isoheptadecanoyl-CoA  (cytosol)
   Genes: g.28918.CDS.2081

8. 13-methyl-tetra-decanoyl-ACP[acyl-carrier-protein] transferase (IPDCOATA)
   13-methyl-tetra-decanoyl-ACP + Coenzyme A ⇌ acyl carrier protein + fa3coa,Iso-C15:0 CoA Isopentadecanoyl-CoA  (cytosol)
   Genes: g.28918.CDS.2081

9. 12-methyl-tridecanoyl-ACP[acyl-carrier-protein] transferase (ITDCOATA)
   12-methyl-tridecanoyl-ACP + Coenzyme A ⇌ acyl carrier protein + fa1coa,Iso-C14:0 CoA Isotetradecanoyl-CoA  (cytosol)
   Genes: g.28918.CDS.2081

10. 3-methylbutanoyl-CoA[acyl-carrier-protein] transferase (IVCOATA)
   acyl carrier protein + Isovaleryl-CoA ⇌ 3-methylbutanoyl-ACP,isovaleryl-ACP + Coenzyme A  (cytosol)
   Genes: g.28918.CDS.2081

11. hexadecanoyl-ACP[acyl-carrier-protein] transferase (PMTCOATA)
   Coenzyme A + Palmitoyl-ACP (n-C16:0ACP) ⇌ acyl carrier protein + Palmitoyl-CoA (n-C16:0CoA)  (cytosol)
   Genes: g.28918.CDS.2081

12. stearyl-ACP[acyl-carrier-protein] transferase (STCOATA)
   Coenzyme A + Octadecanoyl-ACP (n-C18:0ACP) ⇌ acyl carrier protein + Stearoyl-CoA (n-C18:0CoA)  (cytosol)
   Genes: g.28918.CDS.2081

13. tetradecanoyl-ACP[acyl-carrier-protein] transferase (TDCOATA)
   Coenzyme A + Myristoyl-ACP (n-C14:0ACP) ⇌ acyl carrier protein + Tetradecanoyl-CoA (n-C14:0CoA)  (cytosol)
   Genes: g.28918.CDS.2081

14. myristoyl-1-acylglycerol-3-phosphate O-acyltransferase (ACOAAGPAT140)
   1-tetradecanoyl-sn-glycerol 3-phosphate + Tetradecanoyl-CoA (n-C14:0CoA) → Coenzyme A + 1,2-ditetradecanoyl-sn-glycerol 3-phosphate  (cytosol)
   Genes: g.28918.CDS.1717

15. CDP-diacylglycerol synthetase (n-C14:0) (DASYN140), EC 2.7.7.41
   CTP + proton + 1,2-ditetradecanoyl-sn-glycerol 3-phosphate → CDP-1,2-ditetradecanoylglycerol + Diphosphate  (cytosol)
   Genes: g.28918.CDS.1845

16. Phosphatidylglycerol synthase (n-C14:0) (PGSA140)
   CDP-1,2-ditetradecanoylglycerol + Glycerol 3-phosphate → CMP + proton + Phosphatidylglycerophosphate (ditetradecanoyl, n-C14:0)  (cytosol)
   Genes: g.28918.CDS.2972

17. phosphatidylglycerol phosphate phosphatase (n-C14:0) (PGPP140)
   Water + Phosphatidylglycerophosphate (ditetradecanoyl, n-C14:0) → Phosphatidylglycerol (ditetradecanoyl, n-C14:0) + hydrogenphosphate  (cytosol)
   Genes: g.28918.CDS.3216

18. myristoyl-cardiolipin synthase (CLPNS140)
   2 Phosphatidylglycerol (ditetradecanoyl, n-C14:0) ⇌ cardiolipin (tetratetradecanoyl, n-C14:0) + Glycerol  (cytosol)
   Genes: g.28918.CDS.1181 or g.28918.CDS.1130

19. palmitoyl-cardiolipin synthase (CLPNS160)
   2 Phosphatidylglycerol (dihexadecanoyl, n-C16:0) ⇌ cardiolipin (tetrahexadecanoyl, n-C16:0) + Glycerol  (cytosol)
   Genes: g.28918.CDS.1130 or g.28918.CDS.1181

20. stearoyl-cardiolipin synthase (CLPNS180)
   2 Phosphatidylglycerol (dioctadecanoyl, n-C18:0) ⇌ cardiolipin (tetraoctadecanoyl, n-C18:0) + Glycerol  (cytosol)
   Genes: g.28918.CDS.1181 or g.28918.CDS.1130

21. anteisopentadecanoyl-cardiolipin synthase (CLPNSAI15)
   2 Phosphatidylglycerol (12-methyl-tetradecanoyl, anteiso-C15) ⇌ cardiolipin (12-methyl-tetradecanoyl, anteiso-C15) + Glycerol  (cytosol)
   Genes: g.28918.CDS.1130 or g.28918.CDS.1181

22. anteisoheptadecanoyl-cardiolipin synthase (CLPNSAI17)
   2 Phosphatidylglycerol (14-methyl-hexadecanoyl, anteiso-C17) ⇌ cardiolipin (14-methyl-hexadecanoyl, anteiso-C17) + Glycerol  (cytosol)
   Genes: g.28918.CDS.1130 or g.28918.CDS.1181

23. isotetradecanoyl-cardiolipin synthase (CLPNSI14)
   2 Phosphatidylglycerol (12-methyltridecanoyl, iso-C14) ⇌ cardiolipin (12-methyl-tridecanoyl, iso-C14) + Glycerol  (cytosol)
   Genes: g.28918.CDS.1130 or g.28918.CDS.1181

24. isopentadecanoyl-cardiolipin synthase (CLPNSI15)
   2 Phosphatidylglycerol (13-methyltetradecanoyl, iso-C15) ⇌ cardiolipin (13-methyl-tetradecanoyl, iso-C15) + Glycerol  (cytosol)
   Genes: g.28918.CDS.1181 or g.28918.CDS.1130

25. isohexadecanoyl-cardiolipin synthase (CLPNSI16)
   2 Phosphatidylglycerol (14-methylpentadecanoyl, iso-C16) ⇌ cardiolipin (14-methyl-pentadecanoyl, iso-C16) + Glycerol  (cytosol)
   Genes: g.28918.CDS.1181 or g.28918.CDS.1130

26. isoheptadecanoyl-cardiolipin synthase (CLPNSI17)
   2 Phosphatidylglycerol (15-methyl-hexadecanoyl, iso-C17) ⇌ cardiolipin (15-methyl-hexadecanoyl, iso-C17) + Glycerol  (cytosol)
   Genes: g.28918.CDS.1181 or g.28918.CDS.1130

27. Phosphatidylserine syntase (n-C14:0) (PSSA140)
   CDP-1,2-ditetradecanoylglycerol + L-serine → CMP + proton + phosphatidylserine (ditetradecanoyl, n-C14:0)  (cytosol)
   Genes: g.28918.CDS.1652

28. Phosphatidylserine decarboxylase (n-C14:0) (PSD140)
   proton + phosphatidylserine (ditetradecanoyl, n-C14:0) → carbon dioxide + phosphatidylethanolamine (ditetradecanoyl, n-C14:0)  (cytosol)
   Genes: g.28918.CDS.1538

29. stearoyl-1-acylglycerol-3-phosphate O-acyltransferase (ACOAAGPAT180)
   1-octadecanoyl-sn-glycerol 3-phosphate + Stearoyl-CoA (n-C18:0CoA) → Coenzyme A + 1,2-dioctadecanoyl-sn-glycerol 3-phosphate  (cytosol)
   Genes: g.28918.CDS.1717

30. CDP-diacylglycerol synthetase (n-C18:0) (DASYN180), EC 2.7.7.41
   CTP + proton + 1,2-dioctadecanoyl-sn-glycerol 3-phosphate → CDP-1,2-dioctadecanoylglycerol + Diphosphate  (cytosol)
   Genes: g.28918.CDS.1845

31. Phosphatidylglycerol synthase (n-C18:0) (PGSA180), EC 2.7.8.5
   CDP-1,2-dioctadecanoylglycerol + Glycerol 3-phosphate → CMP + proton + Phosphatidylglycerophosphate (dioctadecanoyl, n-C18:0)  (cytosol)
   Genes: g.28918.CDS.2972

32. phosphatidylglycerol phosphate phosphatase (n-C18:0) (PGPP180), EC 3.1.3.27
   Water + Phosphatidylglycerophosphate (dioctadecanoyl, n-C18:0) → Phosphatidylglycerol (dioctadecanoyl, n-C18:0) + hydrogenphosphate  (cytosol)
   Genes: g.28918.CDS.3216

33. Phosphatidylserine syntase (n-C18:0) (PSSA180), EC 2.7.8.8
   CDP-1,2-dioctadecanoylglycerol + L-serine → CMP + proton + phosphatidylserine (dioctadecanoyl, n-C18:0)  (cytosol)
   Genes: g.28918.CDS.1652

34. Phosphatidylserine decarboxylase (n-C18:0) (PSD180), EC 4.1.1.65
   proton + phosphatidylserine (dioctadecanoyl, n-C18:0) → carbon dioxide + phosphatidylethanolamine (dioctadecanoyl, n-C18:0)  (cytosol)
   Genes: g.28918.CDS.1538

35. Phosphatidate phosphatase (n-C18:0) (PAPA180)
   Water + 1,2-dioctadecanoyl-sn-glycerol 3-phosphate → 1,2-Diacyl-sn-glycerol (dioctadecanoyl, n-C18:0) + hydrogenphosphate  (cytosol)

36. diacylglycerol kinase (n-C18:0) (DAGK180)
   1,2-Diacyl-sn-glycerol (dioctadecanoyl, n-C18:0) + ATP → ADP + proton + 1,2-dioctadecanoyl-sn-glycerol 3-phosphate  (cytosol)
   Genes: g.28918.CDS.2039

37. palmitoyl-1-acylglycerol-3-phosphate O-acyltransferase (ACOAAGPAT160)
   1-hexadecanoyl-sn-glycerol 3-phosphate + Palmitoyl-CoA (n-C16:0CoA) → Coenzyme A + 1,2-dihexadecanoyl-sn-glycerol 3-phosphate  (cytosol)
   Genes: g.28918.CDS.1717

38. CDP-diacylglycerol synthetase (n-C16:0) (DASYN160), EC 2.7.7.41
   CTP + proton + 1,2-dihexadecanoyl-sn-glycerol 3-phosphate → CDP-1,2-dihexadecanoylglycerol + Diphosphate  (cytosol)
   Genes: g.28918.CDS.1845

39. Phosphatidylglycerol synthase (n-C16:0) (PGSA160), EC 2.7.8.5
   CDP-1,2-dihexadecanoylglycerol + Glycerol 3-phosphate → CMP + proton + Phosphatidylglycerophosphate (dihexadecanoyl, n-C16:0)  (cytosol)
   Genes: g.28918.CDS.2972

40. phosphatidylglycerol phosphate phosphatase (n-C16:0) (PGPP160), EC 3.1.3.27
   Water + Phosphatidylglycerophosphate (dihexadecanoyl, n-C16:0) → Phosphatidylglycerol (dihexadecanoyl, n-C16:0) + hydrogenphosphate  (cytosol)
   Genes: g.28918.CDS.3216

41. Phosphatidylserine syntase (n-C16:0) (PSSA160), EC 2.7.8.8
   CDP-1,2-dihexadecanoylglycerol + L-serine → CMP + proton + phosphatidylserine (dihexadecanoyl, n-C16:0)  (cytosol)
   Genes: g.28918.CDS.1652

42. Phosphatidylserine decarboxylase (n-C16:0) (PSD160), EC 4.1.1.65
   proton + phosphatidylserine (dihexadecanoyl, n-C16:0) → carbon dioxide + phosphatidylethanolamine (dihexadecanoyl, n-C16:0)  (cytosol)
   Genes: g.28918.CDS.1538

43. isotetradecanoyl-1-acylglycerol-3-phosphate O-acyltransferase (ACOAAGPATI14)
   1-isotetradecanoyl-sn-glycerol 3-phosphate (12-methyl-tridecanoyl, iso-C14) + fa1coa,Iso-C14:0 CoA Isotetradecanoyl-CoA → Coenzyme A + proton + 1,2-diisotetradecanoyl-sn-glycerol 3-phosphate (12-methyl-tridecanoyl, iso-C14)  (cytosol)
   Genes: g.28918.CDS.1717

44. isotetradecanoyl-phosphatidate cytidylyltransferase (DASYNI14)
   CTP + proton + 1,2-diisotetradecanoyl-sn-glycerol 3-phosphate (12-methyl-tridecanoyl, iso-C14) → CDP-1,2-diisotetradecanoylglycerol (12-methyl-tridecanoyl, iso-C14) + Diphosphate  (cytosol)
   Genes: g.28918.CDS.1845

45. isotetradecanoyl-CDPdiacylglycerolsn-glycerol-3-phosphate 3-phosphatidyltransferase (PGSAI14)
   CDP-1,2-diisotetradecanoylglycerol (12-methyl-tridecanoyl, iso-C14) + Glycerol 3-phosphate → CMP + proton + Phosphatidylglycerophosphate (12-methyltridecanoyl, iso-C14)  (cytosol)
   Genes: g.28918.CDS.2972

46. isotetradecanoyl-Phosphatidylglycerophosphate phosphohydrolase (PGPPI14)
   Water + Phosphatidylglycerophosphate (12-methyltridecanoyl, iso-C14) → Phosphatidylglycerol (12-methyltridecanoyl, iso-C14) + hydrogenphosphate  (cytosol)
   Genes: g.28918.CDS.3216

47. isotetradecanoyl-CDPdiacylglycerol-serine O-phosphatidyltransferase (PSSAI14)
   CDP-1,2-diisotetradecanoylglycerol (12-methyl-tridecanoyl, iso-C14) + L-serine → CMP + proton + Phosphatidylserine (12-methyl-tridecanoyl, iso-C14)  (cytosol)
   Genes: g.28918.CDS.1652

48. isotetradecanoyl-phosphatidylserine decarboxylase (PSDI14)
   proton + Phosphatidylserine (12-methyl-tridecanoyl, iso-C14) → carbon dioxide + Phosphatidylethanolamine (12-methyl-tridecanoyl, iso-C14)  (cytosol)
   Genes: g.28918.CDS.1538

49. isopentadecanoyl-1-acylglycerol-3-phosphate O-acyltransferase (ACOAAGPATI15)
   1-isopentadecanoyl-sn-glycerol 3-phosphate (13-methyl-tetradecanoyl, iso-C15) + fa3coa,Iso-C15:0 CoA Isopentadecanoyl-CoA → Coenzyme A + proton + 1,2-diisopentadecanoyl-sn-glycerol 3-phosphate (13-methyl-tetradecanoyl, iso-C15)  (cytosol)
   Genes: g.28918.CDS.1717

50. isopentadecanoyl-phosphatidate cytidylyltransferase (DASYNI15)
   CTP + proton + 1,2-diisopentadecanoyl-sn-glycerol 3-phosphate (13-methyl-tetradecanoyl, iso-C15) → CDP-1,2-diisopentadecanoylglycerol (13-methyl-tetradecanoyl, iso-C15) + Diphosphate  (cytosol)
   Genes: g.28918.CDS.1845

51. isopentadecanoyl-CDPdiacylglycerolsn-glycerol-3-phosphate 3-phosphatidyltransferase (PGSAI15)
   CDP-1,2-diisopentadecanoylglycerol (13-methyl-tetradecanoyl, iso-C15) + Glycerol 3-phosphate → CMP + proton + Phosphatidylglycerophosphate (13-methyltetradecanoyl, iso-C15)  (cytosol)
   Genes: g.28918.CDS.2972

52. isopentadecanoyl-Phosphatidylglycerophosphate phosphohydrolase (PGPPI15)
   Water + Phosphatidylglycerophosphate (13-methyltetradecanoyl, iso-C15) → Phosphatidylglycerol (13-methyltetradecanoyl, iso-C15) + hydrogenphosphate  (cytosol)
   Genes: g.28918.CDS.3216

53. isopentadecanoyl-CDPdiacylglycerol-serine O-phosphatidyltransferase (PSSAI15)
   CDP-1,2-diisopentadecanoylglycerol (13-methyl-tetradecanoyl, iso-C15) + L-serine → CMP + proton + Phosphatidylserine (13-methyl-tetradecanoyl, iso-C15)  (cytosol)
   Genes: g.28918.CDS.1652

54. isopentadecanoyl-phosphatidylserine decarboxylase (PSDI15)
   proton + Phosphatidylserine (13-methyl-tetradecanoyl, iso-C15) → carbon dioxide + Phosphatidylethanolamine (13-methyl-tetradecanoyl, iso-C15)  (cytosol)
   Genes: g.28918.CDS.1538

55. isoheptadecanoyl-1-acylglycerol-3-phosphate O-acyltransferase (ACOAAGPATI17)
   1-isoheptadecanoyl-sn-glycerol 3-phosphate (15-methyl-hexadecanoyl, iso-C17) + fa11coa, Iso-C17:0 CoA Isoheptadecanoyl-CoA → Coenzyme A + 1,2-diisoheptadecanoyl-sn-glycerol 3-phosphate (15-methyl-hexadecanoyl, iso-C17)  (cytosol)
   Genes: g.28918.CDS.1717

56. isoheptadecanoyl-phosphatidate cytidylyltransferase (DASYNI17)
   CTP + proton + 1,2-diisoheptadecanoyl-sn-glycerol 3-phosphate (15-methyl-hexadecanoyl, iso-C17) → CDP-1,2-diisoheptadecanoylglycerol (15-methyl-hexadecanoyl, iso-C17) + Diphosphate  (cytosol)
   Genes: g.28918.CDS.1845

57. isoheptadecanoyl-CDPdiacylglycerolsn-glycerol-3-phosphate 3-phosphatidyltransferase (PGSAI17)
   CDP-1,2-diisoheptadecanoylglycerol (15-methyl-hexadecanoyl, iso-C17) + Glycerol 3-phosphate → CMP + proton + Phosphatidylglycerophosphate (15-methyl-hexadecanoyl, iso-C17)  (cytosol)
   Genes: g.28918.CDS.2972

58. isoheptadecanoyl-Phosphatidylglycerophosphate phosphohydrolase (PGPPI17)
   Water + Phosphatidylglycerophosphate (15-methyl-hexadecanoyl, iso-C17) → Phosphatidylglycerol (15-methyl-hexadecanoyl, iso-C17) + hydrogenphosphate  (cytosol)
   Genes: g.28918.CDS.3216

59. isoheptadecanoyl-CDPdiacylglycerol-serine O-phosphatidyltransferase (PSSAI17)
   CDP-1,2-diisoheptadecanoylglycerol (15-methyl-hexadecanoyl, iso-C17) + L-serine → CMP + proton + Phosphatidylserine (15-methyl-hexadecanoyl, iso-C17)  (cytosol)
   Genes: g.28918.CDS.1652

60. isoheptadecanoyl-phosphatidylserine decarboxylase (PSDI17)
   proton + Phosphatidylserine (15-methyl-hexadecanoyl, iso-C17) → carbon dioxide + Phosphatidylethanolamine (15-methyl-hexadecanoyl, iso-C17)  (cytosol)
   Genes: g.28918.CDS.1538

61. isoheptadecanoyl-phosphatidic acid phosphatase (PAI17P)
   Water + 1,2-diisoheptadecanoyl-sn-glycerol 3-phosphate (15-methyl-hexadecanoyl, iso-C17) → 1,2-Diisoheptadecanoyl-sn-glycerol + hydrogenphosphate  (cytosol)

62. isoheptadecanoyl-Diacylglycerol kinase (IHDGK)
   1,2-Diisoheptadecanoyl-sn-glycerol + ATP → ADP + proton + 1,2-diisoheptadecanoyl-sn-glycerol 3-phosphate (15-methyl-hexadecanoyl, iso-C17)  (cytosol)
   Genes: g.28918.CDS.2039

63. isoheptadecanoyl-glycerol-3-phosphate O-acyltransferase (G3PATI17)
   Glycerol 3-phosphate + fa11coa, Iso-C17:0 CoA Isoheptadecanoyl-CoA → 1-isoheptadecanoyl-sn-glycerol 3-phosphate (15-methyl-hexadecanoyl, iso-C17) + Coenzyme A  (cytosol)
   Genes: unknown gene

64. isohexadecanoyl-1-acylglycerol-3-phosphate O-acyltransferase (ACOAAGPATI16)
   1-isohexadecanoyl-sn-glycerol 3-phosphate (14-methyl-pentadecanoyl, iso-C16) + fa6coa,Iso-C16:0 CoA Isohexadecanoyl-CoA → Coenzyme A + proton + 1,2-diisohexadecanoyl-sn-glycerol 3-phosphate (14-methyl-pentadecanoyl, iso-C16)  (cytosol)
   Genes: g.28918.CDS.1717

65. isohexadecanoyl-phosphatidate cytidylyltransferase (DASYNI16)
   CTP + proton + 1,2-diisohexadecanoyl-sn-glycerol 3-phosphate (14-methyl-pentadecanoyl, iso-C16) → CDP-1,2-diisohexadecanoylglycerol (14-methyl-pentadecanoyl, iso-C16) + Diphosphate  (cytosol)
   Genes: g.28918.CDS.1845

66. isohexadecanoyl-CDPdiacylglycerolsn-glycerol-3-phosphate 3-phosphatidyltransferase (PGSAI16)
   CDP-1,2-diisohexadecanoylglycerol (14-methyl-pentadecanoyl, iso-C16) + Glycerol 3-phosphate → CMP + proton + Phosphatidylglycerophosphate (14-methylpentadecanoyl, iso-C16)  (cytosol)
   Genes: g.28918.CDS.2972

67. isohexadecanoyl-Phosphatidylglycerophosphate phosphohydrolase (PGPPI16)
   Water + Phosphatidylglycerophosphate (14-methylpentadecanoyl, iso-C16) → Phosphatidylglycerol (14-methylpentadecanoyl, iso-C16) + hydrogenphosphate  (cytosol)
   Genes: g.28918.CDS.3216

68. isohexadecanoyl-CDPdiacylglycerol-serine O-phosphatidyltransferase (PSSAI16)
   CDP-1,2-diisohexadecanoylglycerol (14-methyl-pentadecanoyl, iso-C16) + L-serine → CMP + proton + Phosphatidylserine (14-methyl-pentadecanoyl, iso-C16)  (cytosol)
   Genes: g.28918.CDS.1652

69. isohexadecanoyl-phosphatidylserine decarboxylase (PSDI16)
   proton + Phosphatidylserine (14-methyl-pentadecanoyl, iso-C16) → carbon dioxide + Phosphatidylethanolamine (14-methyl-pentadecanoyl, iso-C16)  (cytosol)
   Genes: g.28918.CDS.1538

70. anteisopentadecanoyl-1-acylglycerol-3-phosphate O-acyltransferase (ACOAAGPATAI15)
   1-anteisopentadecanoyl-sn-glycerol 3-phosphate (12-methyl-tetradecanoyl, anteiso-C15) + fa4coa,Anteiso-C15:0 CoA Anteisopentadecanoyl-CoA → Coenzyme A + proton + 1,2-dianteisopentadecanoyl-sn-glycerol 3-phosphate (12-methyl-tetradecanoyl, anteiso-C15)  (cytosol)
   Genes: g.28918.CDS.1717

71. anteisopentadecanoyl-phosphatidate cytidylyltransferase (DASYNAI15)
   CTP + proton + 1,2-dianteisopentadecanoyl-sn-glycerol 3-phosphate (12-methyl-tetradecanoyl, anteiso-C15) → CDP-1,2-dianteisopentadecanoylglycerol (12-methyl-tetradecanoyl, anteiso-C15) + Diphosphate  (cytosol)
   Genes: g.28918.CDS.1845

72. anteisopentadecanoyl-CDPdiacylglycerolsn-glycerol-3-phosphate 3-phosphatidyltransferase (PGSAAI15)
   CDP-1,2-dianteisopentadecanoylglycerol (12-methyl-tetradecanoyl, anteiso-C15) + Glycerol 3-phosphate → CMP + proton + Phosphatidylglycerophosphate (12-methyl-tetradecanoyl, anteiso-C15)  (cytosol)
   Genes: g.28918.CDS.2972

73. anteisopentadecanoyl-Phosphatidylglycerophosphate phosphohydrolase (PGPPAI15)
   Water + Phosphatidylglycerophosphate (12-methyl-tetradecanoyl, anteiso-C15) → Phosphatidylglycerol (12-methyl-tetradecanoyl, anteiso-C15) + hydrogenphosphate  (cytosol)
   Genes: g.28918.CDS.3216

74. anteisopentadecanoyl-CDPdiacylglycerol-serine O-phosphatidyltransferase (PSSAAI15)
   CDP-1,2-dianteisopentadecanoylglycerol (12-methyl-tetradecanoyl, anteiso-C15) + L-serine → CMP + proton + Phosphatidylserine (12-methyl-tetradecanoyl, anteiso-C15)  (cytosol)
   Genes: g.28918.CDS.1652

75. anteisopentadecanoyl-phosphatidylserine decarboxylase (PSDAI15)
   proton + Phosphatidylserine (12-methyl-tetradecanoyl, anteiso-C15) → carbon dioxide + Phosphatidylethanolamine (12-methyl-tetradecanoyl, anteiso-C15)  (cytosol)
   Genes: g.28918.CDS.1538

76. anteisoheptadecanoyl-1-acylglycerol-3-phosphate O-acyltransferase (ACOAAGPATAI17)
   1-anteisoheptadecanoyl-sn-glycerol 3-phosphate (14-methyl-hexadecanoyl, anteiso-C17) + fa12coa,Anteiso-C17:0 CoA Anteisoheptadecanoyl-CoA → Coenzyme A + 1,2-dianteisoheptadecanoyl-sn-glycerol 3-phosphate (14-methyl-hexadecanoyl, anteiso-C17)  (cytosol)
   Genes: g.28918.CDS.1717

77. anteisoheptadecanoyl-phosphatidate cytidylyltransferase (DASYNAI17)
   CTP + proton + 1,2-dianteisoheptadecanoyl-sn-glycerol 3-phosphate (14-methyl-hexadecanoyl, anteiso-C17) → CDP-1,2-dianteisoheptadecanoylglycerol (14-methyl-hexadecanoyl, anteiso-C17) + Diphosphate  (cytosol)
   Genes: g.28918.CDS.1845

78. anteisoheptadecanoyl-CDPdiacylglycerolsn-glycerol-3-phosphate 3-phosphatidyltransferase (PGSAAI17)
   CDP-1,2-dianteisoheptadecanoylglycerol (14-methyl-hexadecanoyl, anteiso-C17) + Glycerol 3-phosphate → CMP + proton + Phosphatidylglycerophosphate (14-methyl-hexadecanoyl, anteiso-C17)  (cytosol)
   Genes: g.28918.CDS.2972

79. anteisoheptadecanoyl-Phosphatidylglycerophosphate phosphohydrolase (PGPPAI17)
   Water + Phosphatidylglycerophosphate (14-methyl-hexadecanoyl, anteiso-C17) → Phosphatidylglycerol (14-methyl-hexadecanoyl, anteiso-C17) + hydrogenphosphate  (cytosol)
   Genes: g.28918.CDS.3216

80. anteisoheptadecanoyl-CDPdiacylglycerol-serine O-phosphatidyltransferase (PSSAAI17)
   CDP-1,2-dianteisoheptadecanoylglycerol (14-methyl-hexadecanoyl, anteiso-C17) + L-serine → CMP + proton + Phosphatidylserine (14-methyl-hexadecanoyl, anteiso-C17)  (cytosol)
   Genes: g.28918.CDS.1652

81. anteisoheptadecanoyl-phosphatidylserine decarboxylase (PSDAI17)
   proton + Phosphatidylserine (14-methyl-hexadecanoyl, anteiso-C17) → carbon dioxide + Phosphatidylethanolamine (14-methyl-hexadecanoyl, anteiso-C17)  (cytosol)
   Genes: g.28918.CDS.1538

82. anteisoheptadecanoyl-phosphatidic acid phosphatase (PAAI17P)
   Water + 1,2-dianteisoheptadecanoyl-sn-glycerol 3-phosphate (14-methyl-hexadecanoyl, anteiso-C17) → 1,2-Dianteisoheptadecanoyl-sn-glycerol + hydrogenphosphate  (cytosol)

83. anteisoheptadecanoyl-Diacylglycerol kinase (IAHDGK)
   1,2-Dianteisoheptadecanoyl-sn-glycerol + ATP → ADP + proton + 1,2-dianteisoheptadecanoyl-sn-glycerol 3-phosphate (14-methyl-hexadecanoyl, anteiso-C17)  (cytosol)
   Genes: g.28918.CDS.2039

84. anteisoheptadecanoyl-glycerol-3-phosphate O-acyltransferase (G3PATAI17)
   fa12coa,Anteiso-C17:0 CoA Anteisoheptadecanoyl-CoA + Glycerol 3-phosphate → 1-anteisoheptadecanoyl-sn-glycerol 3-phosphate (14-methyl-hexadecanoyl, anteiso-C17) + Coenzyme A  (cytosol)
   Genes: unknown gene

85. CDP-diacylglycerol synthetase (n-C12:0) (DASYN120), EC 2.7.7.41
   CTP + proton + 1,2-didodecanoyl-sn-glycerol 3-phosphate → CDP-1,2-didodecanoylglycerol + Diphosphate  (cytosol)
   Genes: g.28918.CDS.1845

86. Phosphatidylglycerol synthase (n-C12:0) (PGSA120), EC 2.7.8.5
   CDP-1,2-didodecanoylglycerol + Glycerol 3-phosphate → CMP + proton + Phosphatidylglycerophosphate (didodecanoyl, n-C12:0)  (cytosol)
   Genes: g.28918.CDS.2972

87. phosphatidylglycerol phosphate phosphatase (n-C14:0) (PGPP120), EC 3.1.3.27
   Water + Phosphatidylglycerophosphate (didodecanoyl, n-C12:0) → Phosphatidylglycerol (didodecanoyl, n-C12:0) + hydrogenphosphate  (cytosol)
   Genes: g.28918.CDS.3216

88. Phosphatidylserine syntase (n-C12:0) (PSSA120), EC 2.7.8.8
   CDP-1,2-didodecanoylglycerol + L-serine → CMP + proton + phosphatidylserine (didodecanoyl, n-C12:0)  (cytosol)
   Genes: g.28918.CDS.1652

89. Phosphatidylserine decarboxylase (n-C12:0) (PSD120), EC 4.1.1.65
   proton + phosphatidylserine (didodecanoyl, n-C12:0) → carbon dioxide + phosphatidylethanolamine (didodecanoyl, n-C12:0)  (cytosol)
   Genes: g.28918.CDS.1538

90. 1-tetradec-7-enoyl-sn-glycerol 3-phosphate O-acyltransferase (n-C14:1) (AGPAT141), EC 2.3.1.51
   1-tetradec-7-enoyl-sn-glycerol 3-phosphate + cis-tetradec-7-enoyl-[acyl-carrier protein] (n-C14:1) → acyl carrier protein + 1,2-ditetradec-7-enoyl-sn-glycerol 3-phosphate  (cytosol)
   Genes: g.28918.CDS.1717

91. CDP-diacylglycerol synthetase (n-C14:1) (DASYN141), EC 2.7.7.41
   CTP + proton + 1,2-ditetradec-7-enoyl-sn-glycerol 3-phosphate → CDP-1,2-ditetradec-7-enoylglycerol + Diphosphate  (cytosol)
   Genes: g.28918.CDS.1845

92. Phosphatidylglycerol synthase (n-C14:1) (PGSA141)
   CDP-1,2-ditetradec-7-enoylglycerol + Glycerol 3-phosphate → CMP + proton + Phosphatidylglycerophosphate (ditetradec-7-enoyl, n-C14:1)  (cytosol)
   Genes: g.28918.CDS.2972

93. phosphatidylglycerol phosphate phosphatase (n-C14:1) (PGPP141)
   Water + Phosphatidylglycerophosphate (ditetradec-7-enoyl, n-C14:1) → Phosphatidylglycerol (ditetradec-7-enoyl, n-C14:1) + hydrogenphosphate  (cytosol)
   Genes: g.28918.CDS.3216

94. Phosphatidylserine syntase (n-C14:1) (PSSA141)
   CDP-1,2-ditetradec-7-enoylglycerol + L-serine → CMP + proton + phosphatidylserine (ditetradec-7-enoyl, n-C14:1)  (cytosol)
   Genes: g.28918.CDS.1652

95. Phosphatidylserine decarboxylase (n-C14:1) (PSD141)
   proton + phosphatidylserine (ditetradec-7-enoyl, n-C14:1) → carbon dioxide + phosphatidylethanolamine (ditetradec-7-enoyl, n-C14:1)  (cytosol)
   Genes: g.28918.CDS.1538

96. 1-hexadecanoyl-sn-glycerol 3-phosphate O-acyltransferase (n-C16:0) (AGPAT160), EC 2.3.1.51
   1-hexadecanoyl-sn-glycerol 3-phosphate + Palmitoyl-ACP (n-C16:0ACP) → acyl carrier protein + 1,2-dihexadecanoyl-sn-glycerol 3-phosphate  (cytosol)
   Genes: g.28918.CDS.1717

97. 1-hexadec-7-enoyl-sn-glycerol 3-phosphate O-acyltransferase (n-C16:1) (AGPAT161), EC 2.3.1.51
   1-hexadec-9-enoyl-sn-glycerol 3-phosphate + cis-hexadec-9-enoyl-[acyl-carrier protein] (n-C16:1) → acyl carrier protein + 1,2-dihexadec-9-enoyl-sn-glycerol 3-phosphate  (cytosol)
   Genes: g.28918.CDS.1717

98. CDP-diacylglycerol synthetase (n-C16:1) (DASYN161), EC 2.7.7.41
   CTP + proton + 1,2-dihexadec-9-enoyl-sn-glycerol 3-phosphate → CDP-1,2-dihexadec-9-enoylglycerol + Diphosphate  (cytosol)
   Genes: g.28918.CDS.1845

99. Phosphatidylglycerol synthase (n-C16:1) (PGSA161), EC 2.7.8.5
   CDP-1,2-dihexadec-9-enoylglycerol + Glycerol 3-phosphate → CMP + proton + Phosphatidylglycerophosphate (dihexadec-9-enoyl, n-C16:1)  (cytosol)
   Genes: g.28918.CDS.2972

100. phosphatidylglycerol phosphate phosphatase (n-C16:1) (PGPP161), EC 3.1.3.27
   Water + Phosphatidylglycerophosphate (dihexadec-9-enoyl, n-C16:1) → Phosphatidylglycerol (dihexadec-9-enoyl, n-C16:1) + hydrogenphosphate  (cytosol)
   Genes: g.28918.CDS.3216

101. Phosphatidylserine syntase (n-C16:1) (PSSA161), EC 2.7.8.8
   CDP-1,2-dihexadec-9-enoylglycerol + L-serine → CMP + proton + phosphatidylserine (dihexadec-9-enoyl, n-C16:1)  (cytosol)
   Genes: g.28918.CDS.1652

102. Phosphatidylserine decarboxylase (n-C16:1) (PSD161), EC 4.1.1.65
   proton + phosphatidylserine (dihexadec-9-enoyl, n-C16:1) → carbon dioxide + phosphatidylethanolamine (dihexadec-9enoyl, n-C16:1)  (cytosol)
   Genes: g.28918.CDS.1538

103. 1-octadec-7-enoyl-sn-glycerol 3-phosphate O-acyltransferase (n-C18:1) (AGPAT181), EC 2.3.1.51
   1-octadec-11-enoyl-sn-glycerol 3-phosphate + cis-octadec-11-enoyl-[acyl-carrier protein] (n-C18:1) → acyl carrier protein + 1,2-dioctadec-11-enoyl-sn-glycerol 3-phosphate  (cytosol)
   Genes: g.28918.CDS.1717

104. CDP-diacylglycerol synthetase (n-C18:1) (DASYN181), EC 2.7.7.41
   CTP + proton + 1,2-dioctadec-11-enoyl-sn-glycerol 3-phosphate → CDP-1,2-dioctadec-11-enoylglycerol + Diphosphate  (cytosol)
   Genes: g.28918.CDS.1845

105. Phosphatidylglycerol synthase (n-C18:1) (PGSA181), EC 2.7.8.5
   CDP-1,2-dioctadec-11-enoylglycerol + Glycerol 3-phosphate → CMP + proton + Phosphatidylglycerophosphate (dioctadec-11-enoyl, n-C18:1)  (cytosol)
   Genes: g.28918.CDS.2972

106. phosphatidylglycerol phosphate phosphatase (n-C18:1) (PGPP181), EC 3.1.3.27
   Water + Phosphatidylglycerophosphate (dioctadec-11-enoyl, n-C18:1) → Phosphatidylglycerol (dioctadec-11-enoyl, n-C18:1) + hydrogenphosphate  (cytosol)
   Genes: g.28918.CDS.3216

107. Phosphatidylserine syntase (n-C18:1) (PSSA181), EC 2.7.8.8
   CDP-1,2-dioctadec-11-enoylglycerol + L-serine → CMP + proton + phosphatidylserine (dioctadec-11-enoyl, n-C18:1)  (cytosol)
   Genes: g.28918.CDS.1652

108. Phosphatidylserine decarboxylase (n-C18:1) (PSD181), EC 4.1.1.65
   proton + phosphatidylserine (dioctadec-11-enoyl, n-C18:1) → carbon dioxide + phosphatidylethanolamine (dioctadec-11-enoyl, n-C18:1)  (cytosol)
   Genes: g.28918.CDS.1538

109. diacylglycerol kinase (n-C12:0) (DAGK120)
   1,2-Diacyl-sn-glycerol (didodecanoyl, n-C12:0) + ATP → ADP + proton + 1,2-didodecanoyl-sn-glycerol 3-phosphate  (cytosol)
   Genes: g.28918.CDS.2039

110. diacylglycerol kinase (n-C14:0) (DAGK140)
   1,2-Diacyl-sn-glycerol (ditetradecanoyl, n-C14:0) + ATP → ADP + proton + 1,2-ditetradecanoyl-sn-glycerol 3-phosphate  (cytosol)
   Genes: g.28918.CDS.2039

111. diacylglycerol kinase (n-C14:1) (DAGK141)
   1,2-Diacyl-sn-glycerol (ditetradec-7-enoyl, n-C14:1) + ATP → ADP + proton + 1,2-ditetradec-7-enoyl-sn-glycerol 3-phosphate  (cytosol)
   Genes: g.28918.CDS.2039

112. diacylglycerol kinase (n-C16:0) (DAGK160), EC 2.7.1.107
   1,2-Diacyl-sn-glycerol (dihexadecanoyl, n-C16:0) + ATP → ADP + proton + 1,2-dihexadecanoyl-sn-glycerol 3-phosphate  (cytosol)
   Genes: g.28918.CDS.2039

113. diacylglycerol kinase (n-C16:1) (DAGK161)
   1,2-Diacyl-sn-glycerol (dihexadec-9-enoyl, n-C16:1) + ATP → ADP + proton + 1,2-dihexadec-9-enoyl-sn-glycerol 3-phosphate  (cytosol)
   Genes: g.28918.CDS.2039

114. diacylglycerol kinase (n-C18:1) (DAGK181)
   1,2-Diacyl-sn-glycerol (dioctadec-11-enoyl, n-C18:1) + ATP → ADP + proton + 1,2-dioctadec-11-enoyl-sn-glycerol 3-phosphate  (cytosol)
   Genes: g.28918.CDS.2039

115. Glycerophosphodiester Phosphodiesterase (Glycerophosphocholine) (GPDDA1), EC 3.1.4.2, 3.1.4.46
   sn-Glycero-3-phosphocholine + Water → Choline + Glycerol 3-phosphate + proton  (cytosol)
   Genes: g.28918.CDS.831 or g.28918.CDS.2663 or g.28918.CDS.604

116. glycerol-3-phosphate acyltransferase (C14:0) (G3PAT140), EC 2.3.1.15
   Glycerol 3-phosphate + Myristoyl-ACP (n-C14:0ACP) → 1-tetradecanoyl-sn-glycerol 3-phosphate + acyl carrier protein  (cytosol)

117. 1-tetradecanoyl-sn-glycerol 3-phosphate O-acyltransferase (n-C14:0) (AGPAT140), EC 2.3.1.51
   1-tetradecanoyl-sn-glycerol 3-phosphate + Myristoyl-ACP (n-C14:0ACP) → acyl carrier protein + 1,2-ditetradecanoyl-sn-glycerol 3-phosphate  (cytosol)
   Genes: g.28918.CDS.1717

118. glycerol-3-phosphate acyltransferase (C18:0) (G3PAT180), EC 2.3.1.15
   Glycerol 3-phosphate + Octadecanoyl-ACP (n-C18:0ACP) → 1-octadecanoyl-sn-glycerol 3-phosphate + acyl carrier protein  (cytosol)

119. 1-octadecanoyl-sn-glycerol 3-phosphate O-acyltransferase (n-C18:0) (AGPAT180), EC 2.3.1.51
   1-octadecanoyl-sn-glycerol 3-phosphate + Octadecanoyl-ACP (n-C18:0ACP) → acyl carrier protein + 1,2-dioctadecanoyl-sn-glycerol 3-phosphate  (cytosol)
   Genes: g.28918.CDS.1717

120. Glycerol-3-Phosphate Dehydrogenase (NAD) (G3PD1), EC 1.1.1.8, 1.1.1.94
   Glycerol 3-phosphate + Nicotinamide adenine dinucleotide ⇌ Dihydroxyacetone phosphate + proton + Nicotinamide adenine dinucleotide - reduced  (cytosol)
   Genes: g.28918.CDS.3787 or g.28918.CDS.3787

121. Alkaline Phosphatase (ALKP), EC 3.1.3, 3.1.3.1, 3.1.3.2
   Dihydroxyacetone phosphate + Water → glycerone + hydrogenphosphate  (cytosol)
   Genes: g.28918.CDS.1677 or g.28918.CDS.187 or g.28918.CDS.607 or g.28918.CDS.4406

122. dihydroxyacetone kinase (DHAK), EC 2.7.1.29
   ATP + glycerone → ADP + Dihydroxyacetone phosphate + proton  (cytosol)
   Genes: (g.28918.CDS.699 or g.28918.CDS.2192) or (g.28918.CDS.322 or g.28918.CDS.2378)

123. glycerol-3-phosphate dehydrogenase (NADP) (G3PD2), EC 1.1.1.94
   Glycerol 3-phosphate + Nicotinamide adenine dinucleotide phosphate ⇌ Dihydroxyacetone phosphate + proton + Nicotinamide adenine dinucleotide phosphate - reduced  (cytosol)
   Genes: g.28918.CDS.3787 or g.28918.CDS.3787

124. Glycerophosphodiester phosphodiesterase (Glycerophosphoethanolamine) (GPDDA2), EC 3.1.4.2, 3.1.4.46
   sn-Glycero-3-phosphoethanolamine + Water → Ethanolamine + Glycerol 3-phosphate + proton  (cytosol)
   Genes: g.28918.CDS.831 or g.28918.CDS.604 or g.28918.CDS.2663

125. Glycerophosphodiester phosphodiesterase (Glycerophosphoglycerol) (GPDDA4), EC 3.1.4.46
   Glycerophosphoglycerol + Water → Glycerol 3-phosphate + Glycerol + proton  (cytosol)
   Genes: g.28918.CDS.831 or g.28918.CDS.2663 or g.28918.CDS.604

126. anteisopentadecanoyl-Diacylglycerol kinase (IAPDGK)
   1,2-Dianteisopentadecanoyl-sn-glycerol + ATP → ADP + proton + 1,2-dianteisopentadecanoyl-sn-glycerol 3-phosphate (12-methyl-tetradecanoyl, anteiso-C15)  (cytosol)
   Genes: g.28918.CDS.2039

127. isohexadecanoyl-Diacylglycerol kinase (IHXDGK)
   1,2-Diisohexadecanoyl-sn-glycerol + ATP → ADP + proton + 1,2-diisohexadecanoyl-sn-glycerol 3-phosphate (14-methyl-pentadecanoyl, iso-C16)  (cytosol)
   Genes: g.28918.CDS.2039

128. isopentadecanoyl-Diacylglycerol kinase (IPDGK)
   1,2-Diisopentadecanoyl-sn-glycerol + ATP → ADP + proton + 1,2-diisopentadecanoyl-sn-glycerol 3-phosphate (13-methyl-tetradecanoyl, iso-C15)  (cytosol)
   Genes: g.28918.CDS.2039

129. isotetradecanoyl-Diacylglycerol kinase (ITDGK)
   1,2-Diisotetradecanoyl-sn-glycerol + ATP → ADP + proton + 1,2-diisotetradecanoyl-sn-glycerol 3-phosphate (12-methyl-tridecanoyl, iso-C14)  (cytosol)
   Genes: g.28918.CDS.2039

130. Phosphoethanolamine Cytidyltransferase (PETHCT), EC 2.7.7.14
   CTP + O-phosphonatoethanaminium(1-) + proton → CDP-ethanolamine(1-) + Diphosphate  (cytosol)
   Genes: g.28918.CDS.3292